One subsystem of AGORA2 Bacteroides sp 14 A, a genome-scale metabolic model of Bacteroides sp 14 A, version 2.01: 7 reactions and 12 genes.

- D-Glutamate <=> L-glutamate in the cytosol. glutamate racemase (EC 5.1.1.3), encoded by K429_RS0100735.
- ATP + L-glutamate + Ammonium => ADP + L-glutamine + H+ + phosphate in the cytosol. Glutamine Synthetase (EC 6.3.1.2), encoded by (K429_RS0119075 or K429_RS0126955) or K429_RS0120830.
- L-glutamine + H2O => L-glutamate + Ammonium in the cytosol. glutaminase (EC 1.4.1.13, 1.4.7.1, 3.5.1.2, 3.5.1.38, 4.3.3.6, 6.3.4.2, 6.3.5.2, 6.3.5.4, 6.3.5.5), encoded by (K429_RS0105430 or K429_RS0127580) or K429_RS0107150.
- L-glutamate + H+ => 4-Aminobutanoate + CO2 in the cytosol. Glutamate Decarboxylase (EC 4.1.1.15), encoded by K429_RS0127575.
- L-glutamate + H2O + NAD+ => 2-Oxoglutarate + H+ + NADH + Ammonium in the cytosol. glutamate dehydrogenase (NAD) (EC 1.4.1.4), encoded by K429_RS0104435 or K429_RS0104320.
- L-glutamate + H2O + NADP+ <=> 2-Oxoglutarate + H+ + NADPH + Ammonium in the cytosol. glutamate dehydrogenase (NADP) (EC 1.4.1.4), encoded by K429_RS0104435.
- 2 L-glutamate + NADP+ <=> 2-Oxoglutarate + L-glutamine + H+ + NADPH in the cytosol. L-Glutamate:NADP+ oxidoreductase (transaminating) (EC 1.4.1.13), encoded by K429_RS0126835 and K429_RS0126840.

Genes: K429_RS0119075, K429_RS0126955, K429_RS0120830, K429_RS0127575, K429_RS0104435, K429_RS0104320, K429_RS0105430, K429_RS0127580, K429_RS0107150, K429_RS0126835, K429_RS0126840, K429_RS0100735

Subsystem: Glutamate metabolism